One subsystem of AGORA2 Blautia luti DSM 14534, a genome-scale metabolic model of Blautia luti DSM 14534, version 2.01: 13 reactions and 13 genes.

reaction | equation | compartment | EC | gene rule | PMID
aspartate kinase, irreversible | L-aspartate + ATP → 4-Phospho-L-aspartate + ADP | cytosol | - | Blautia_luti_DSM_14534.RAST.CDS.553 or Blautia_luti_DSM_14534.RAST.CDS.1292 | -
aspartate-semialdehyde dehydrogenase | L-Aspartate 4-semialdehyde + NADP+ + phosphate ⇌ 4-Phospho-L-aspartate + H+ + NADPH | cytosol | 1.2.1.11 | Blautia_luti_DSM_14534.RAST.CDS.1801 | -
homoserine dehydrogenase (NADH) | L-homoserine + NAD+ ⇌ L-Aspartate 4-semialdehyde + H+ + NADH | cytosol | 1.1.1.3 | Blautia_luti_DSM_14534.RAST.CDS.1291 or Blautia_luti_DSM_14534.RAST.CDS.2825 | -
homoserine dehydrogenase (NADPH) | L-homoserine + NADP+ ⇌ L-Aspartate 4-semialdehyde + H+ + NADPH | cytosol | 1.1.1.3 | Blautia_luti_DSM_14534.RAST.CDS.2825 or Blautia_luti_DSM_14534.RAST.CDS.1291 | -
homoserine kinase | ATP + L-homoserine → ADP + H+ + O-phosphonato-L-homoserine(2-) | cytosol | 2.7.1.39 | Blautia_luti_DSM_14534.RAST.CDS.1051 | -
Threonine Synthase | H2O + O-phosphonato-L-homoserine(2-) → phosphate + L-threonine | cytosol | 4.2.3.1 | Blautia_luti_DSM_14534.RAST.CDS.1916 | -
Threonine aldolase | L-threonine → Acetaldehyde + Glycine | cytosol | - | Blautia_luti_DSM_14534.RAST.CDS.2492 | -
Glycine Hydroxymethyltransferase, Reversible | L-serine + 5,6,7,8-Tetrahydrofolate ⇌ Glycine + H2O + 5,10-Methylenetetrahydrofolate | cytosol | 2.1.2.1 | Blautia_luti_DSM_14534.RAST.CDS.217 | -
L-threonine dehydrogenase | NAD+ + L-threonine → L-2-amino-3-oxobutanoic acid + H+ + NADH | cytosol | 1.1.1.103 | Blautia_luti_DSM_14534.RAST.CDS.1487 | -
L-Threonine Deaminase | L-threonine → 2-Oxobutanoate + Ammonium | cytosol | 4.3.1.19 | Blautia_luti_DSM_14534.RAST.CDS.2390 | -
3-Phospho-D-glycerateNAD+ 2-oxidoreductase | 3-Phospho-D-glycerate + NAD+ ⇌ 3-phosphonatooxypyruvate(3-) + H+ + NADH | cytosol | 1.1.1.95 | Blautia_luti_DSM_14534.RAST.CDS.2017 | -
Phosphoserine Transaminase | 3-phosphonatooxypyruvate(3-) + L-glutamate → 2-Oxoglutarate + O-Phospho-L-serine | cytosol | 2.6.1.52 | Blautia_luti_DSM_14534.RAST.CDS.2018 | -
Phosphoserine Phosphatase (L-Serine) | H2O + O-Phospho-L-serine → phosphate + L-serine | cytosol | 3.1.3.3 | Blautia_luti_DSM_14534.RAST.CDS.1051 | -

Genes: Blautia_luti_DSM_14534.RAST.CDS.1801, Blautia_luti_DSM_14534.RAST.CDS.553, Blautia_luti_DSM_14534.RAST.CDS.1292, Blautia_luti_DSM_14534.RAST.CDS.217, Blautia_luti_DSM_14534.RAST.CDS.1291, Blautia_luti_DSM_14534.RAST.CDS.2825, Blautia_luti_DSM_14534.RAST.CDS.1051, Blautia_luti_DSM_14534.RAST.CDS.2017, Blautia_luti_DSM_14534.RAST.CDS.2018, Blautia_luti_DSM_14534.RAST.CDS.2492, Blautia_luti_DSM_14534.RAST.CDS.1487, Blautia_luti_DSM_14534.RAST.CDS.2390, Blautia_luti_DSM_14534.RAST.CDS.1916

Subsystem: Glycine, serine, alanine, and threonine metabolism